# Phospholipid Biosynthesis CL(15:1(9Z)/15:1(9Z)/18:1(9Z)/20:1(13Z)) (PW761514)

Organism: Escherichia coli
Category: Metabolic

## Summary
Phospholipids are membrane components in E. coli. The major phospholipids of E. coli are phosphatidylethanolamine, phosphatidylglycerol and cardiolipin. All phospholipids contain sn-glycerol-3-phosphate esterified with fatty acids at the sn-1 and sn-2 positions. The reaction starts from a glycerone phosphate (dihydroxyacetone phosphate) produced in glycolysis. The glycerone phosphate is transformed to a sn-glycerol 3-phosphate (glycerol 3 phosphate) by NADPH driven glycerol-3-phosphate dehydrogenase. Sn-glycerol 3-phosphate is transformed to a 1-acyl-sn-glycerol 3-phosphate(1-oleyl-2-lyso-phosphatidate , 1-palmitoylglycerol 3-phosphate , 1-stearoyl-sn-glycerol 3-phosphate). This can be achieve by a sn-glycerol-3-phosphate 1-0-acyltransferase that interacts either with a long-chain acyl-CoA or with an acyl-[acp]. The 1-acyl-sn-glycerol 3-phosphate is transformed into a 1,2-diacyl-sn-glycerol 3-phosphate through a 1-acylglycerol-3-phosphate O-acyltransferase. This compound is then converted into a CPD-diacylglycerol through a CTP (phosphatidate cytididyltransferase. CPD-diacylglycerol can be transformed either to a L-1-phosphatidylserine or a L-1-phosphatidylglycerol-phosphate through a phosphatidylserine synthase or a phosphatidylglycerophosphate synthase respectively. The L-1-phosphatidylserine transforms into L-1-phosphatidylethanolamine through a phosphatidylserine decarboxylase, o the other hand L-1-phosphatidylglycerol-phosphate gets transformed into a L-1-phosphatidyl-glycerol through a phosphatidylglycerophosphatase. These 2 products combines produce a cardiolipin and a ethanolamine. The L-1 phosphatidyl-glycerol can also interact with cardiolipin synthase resulting in a glycerol and a cardiolipin.

## References
PMID 26443744